Mergem of new_model translated to metanetx (mergem v1.1.0) (natJimenez/eukaryo_methods): Carbon fixation in photosynthetic organisms
Organism: an organism or community that the file does not name
3 reactions and 8 genes.
The model file names no subsystems; reactions are grouped by the subsystem or pathway that their identifiers have in BiGG, VMH, KEGG or MetaCyc, so a group may be only a fragment of its pathway.

1. Transketolase, Putative
   D-Fructose-6-Phosphate + Glyceraldehyde3-Phosphate <=> D-Erythrose4-Phosphate + D-Xylulose5-Phosphate  (cytosol)
   Genes: nde:NIDE2536 or nio:NITINOP_2171 or fal:FRAAL2021

2. Sedoheptulose 1,7-Bisphosphate D-Glyceraldehyde-3-Phosphate-Lyase
   Glycerone-Phosphate + D-Erythrose4-Phosphate <=> Sedoheptulose 1,7-Bisphosphate  (cytosol)
   Genes: xtn:FD63_14870 or alg:AQULUS_18120 or fer:FNB15_11875 or sdf:ACG33_10965

3. Atp:Sedoheptulose 7-Phosphate
   Beta-D-Sedoheptulose + Atp <=> Adp + H+ + Sedoheptulose7-Phosphate  (cytosol)
   Genes: lpil:LIP_2207

Genes: nde:NIDE2536, nio:NITINOP_2171, fal:FRAAL2021, xtn:FD63_14870, alg:AQULUS_18120, fer:FNB15_11875, sdf:ACG33_10965, lpil:LIP_2207